One subsystem of Path2Models BMID000000141960, a genome-scale metabolic model of Xanthomonas campestris pv. campestris (strain ATCC 33913 / NCPPB 528 / LMG 568): 32 reactions and 45 genes.
The model assigns no subsystems; reactions are grouped by the KEGG pathway of their KEGG reaction, so a group may be only a fragment of its pathway. Arrows are two-way because the pipeline did not curate directions.

1. L-serine hydro-lyase [adding 1-C-(indol-3-yl)glycerol 3-phosphate; L-tryptophan and glyceraldehyde-3-phosphate-forming], EC 4.2.1.20
   H2O + D-glyceraldehyde 3-phosphate + L-tryptophan zwitterion ⇌ L-serine + (1S,2R)-1-C-(indol-3-yl)glycerol 3-phosphate(2-)  (intracellular)
   Genes: XCC2541 or XCC2543 or MetaCyc_GIXZ_2539_MONOMER or MetaCyc_GIXZ_2541_MONOMER

2. (1S,2R)-1-C-(indol-3-yl)glycerol 3-phosphate D-glyceraldehyde-3-phosphate-lyase, EC 4.1.2.8, 4.2.1.20
   indole + D-glyceraldehyde 3-phosphate ⇌ (1S,2R)-1-C-(indol-3-yl)glycerol 3-phosphate(2-)  (intracellular)
   Genes: XCC2541 or MetaCyc_GIXZ_2539_MONOMER or MetaCyc_GIXZ_2541_MONOMER

3. 1-(2-Carboxyphenylamino)-1-deoxy-D-ribulose-5-phosphate carboxy-lyase(cyclizing), EC 4.1.1.48
   H(+) + 1-(2-carboxylatophenylamino)-1-deoxy-D-ribulose 5-phosphate(3-) ⇌ CO(2) + H2O + (1S,2R)-1-C-(indol-3-yl)glycerol 3-phosphate(2-)  (intracellular)
   Genes: XCC0470 or MetaCyc_GIXZ_470_MONOMER

4. prephenate hydro-lyase (decarboxylating; phenylpyruvate-forming), EC 1.3.1.12, 4.2.1.51, 4.2.1.91
   H(+) + prephenate ⇌ CO(2) + H2O + keto-phenylpyruvate  (intracellular)
   Genes: XCC3537 or XCC1590 or MetaCyc_GIXZ_1588_MONOMER

5. L-arogenate hydro-lyase (decarboxylating; L-phenylalanine-forming), EC 4.2.1.51, 4.2.1.91
   H(+) + L-arogenate(1-) ⇌ CO(2) + H2O + L-phenylalanine  (intracellular)
   Genes: XCC3537 or XCC1590

6. Prephenate:NAD+ oxidoreductase(decarboxylating), EC 1.3.1.12, 1.3.1.43, 1.3.1.52
   prephenate + NAD(+) ⇌ NADH(2-) + CO(2) + 3-(4-hydroxyphenyl)pyruvate  (intracellular)
   Genes: XCC1477 or MetaCyc_GIXZ_1475_MONOMER

7. L-tyrosine:2-oxoglutarate aminotransferase, EC 2.6.1.1, 2.6.1.5, 2.6.1.57, 2.6.1.9
   2-oxoglutarate + L-tyrosine zwitterion ⇌ 3-(4-hydroxyphenyl)pyruvate + L-glutamate  (intracellular)
   Genes: XCC1569 or XCC1810 or XCC3275 or XCC0097

8. Prephenate:NADP+ oxidoreductase(decarboxylating), EC 1.3.1.13, 1.3.1.43
   CO(2) + 3-(4-hydroxyphenyl)pyruvate + NADPH ⇌ NADP(+) + prephenate  (intracellular)
   Genes: XCC1477

9. Shikimate:NADP+ 3-oxidoreductase, EC 1.1.1.25, 1.1.1.282
   H(+) + NADPH + 3-Dehydroshikimate ⇌ NADP(+) + shikimate  (intracellular)
   Genes: XCC3953 or MetaCyc_GIXZ_3951_MONOMER

10. ATP:shikimate 3-phosphotransferase, EC 2.7.1.71
   H(+) + 3-phosphoshikimate + ADP ⇌ ATP + shikimate  (intracellular)
   Genes: XCC2841 or MetaCyc_GIXZ_2839_MONOMER

11. Shikimate:pyrroloquinoline-quinone 3-oxidoreductase, EC 1.1.5.8, 1.1.99.25
   3-Dehydroshikimate + pyrroloquinoline quinol(3-) ⇌ pyrroloquinoline quinone + shikimate  (intracellular)
   Genes: XCC3953

12. shikimate:NAD+ 3-oxidoreductase, EC 1.1.1.-, 1.1.1.25, 1.1.1.282
   H(+) + NADH(2-) + 3-Dehydroshikimate ⇌ shikimate + NAD(+)  (intracellular)
   Genes: XCC3953

13. L-phenylalanine:NAD+ oxidoreductase (deaminating), EC 1.4.1.20, 1.4.1.9
   H2O + NAD(+) + L-phenylalanine ⇌ H(+) + NADH(2-) + NH4(+) + keto-phenylpyruvate  (intracellular)
   Genes: XCC0097 or XCC1569 or XCC1810 or XCC3275

14. chorismate pyruvate-lyase (amino-accepting; anthranilate-forming), EC 4.1.3.27
   H(+) + anthranilate + H2O + pyruvate ⇌ NH4(+) + chorismate(2-)  (intracellular)
   Genes: XCC0459 or XCC0467 or XCC1021

15. 5-O-(1-Carboxyvinyl)-3-phosphoshikimate phosphate-lyase (chorismate-forming), EC 4.2.3.5
   chorismate(2-) + phosphate ⇌ 5-O-(1-carboxylatovinyl)-3-phosphonatoshikimate  (intracellular)
   Genes: XCC2551 or MetaCyc_GIXZ_2549_MONOMER

16. Phosphoenolpyruvate:3-phosphoshikimate 5-O-(1-carboxyvinyl)-transferase, EC 2.5.1.19
   3-phosphoshikimate + phosphoenolpyruvate ⇌ 5-O-(1-carboxylatovinyl)-3-phosphonatoshikimate + phosphate  (intracellular)
   Genes: XCC1591 or MetaCyc_GIXZ_1589_MONOMER

17. Chorismate pyruvate-lyase (amino-accepting), EC 4.1.3.27
   H(+) + anthranilate + pyruvate + L-glutamate ⇌ chorismate(2-) + L-glutamine zwitterion  (intracellular)
   Genes: XCC0459 or XCC0467 or XCC1021 or MetaCyc_GIXZ_459_MONOMER or MetaCyc_GIXZ_467_MONOMER

18. Chorismate pyruvatemutase, EC 5.4.99.5
   chorismate(2-) ⇌ prephenate  (intracellular)
   Genes: XCC0556 or XCC1590 or MetaCyc_GIXZ_556_MONOMER

19. L-arogenate:2-oxoglutarate aminotransferase, EC 2.6.1.57, 2.6.1.78
   oxaloacetate + L-arogenate(1-) ⇌ L-aspartate(1-) + prephenate  (intracellular)
   Genes: XCC0097

20. L-arogenate:2-oxoglutarate aminotransferase, EC 2.6.1.79
   2-oxoglutarate + L-arogenate(1-) ⇌ prephenate + L-glutamate  (intracellular)
   Genes: XCC0097

21. L-Phenylalanine:2-oxoglutarate aminotransferase, EC 2.6.1.1, 2.6.1.24, 2.6.1.42, 2.6.1.5, 2.6.1.57, 2.6.1.58, 2.6.1.60, 2.6.1.7, 2.6.1.9
   2-oxoglutarate + L-phenylalanine ⇌ keto-phenylpyruvate + L-glutamate  (intracellular)
   Genes: XCC0097 or XCC1569 or XCC1810 or XCC3275 or MetaCyc_GIXZ_97_MONOMER

22. L-Phenylalanine:oxygen oxidoreductase (deaminating), EC 1.4.3.2
   H2O + dioxygen + L-phenylalanine ⇌ NH4(+) + keto-phenylpyruvate + hydrogen peroxide  (intracellular)
   Genes: XCC0097 or XCC1569 or XCC1810 or XCC3275

23. L-Tyrosine:oxygen oxidoreductase (deaminating), EC 1.4.3.2
   H(+) + H2O + dioxygen + L-tyrosine zwitterion ⇌ H(+) + NH4(+) + 3-(4-hydroxyphenyl)pyruvate + hydrogen peroxide  (intracellular)
   Genes: XCC0097 or XCC1569 or XCC1810 or XCC3275

24. L-tyrosine:pyruvate aminotransferase, EC 2.6.1.58
   pyruvate + L-tyrosine zwitterion ⇌ 3-(4-hydroxyphenyl)pyruvate + L-alanine zwitterion  (intracellular)
   Genes: XCC0097 or XCC1569 or XCC1810 or XCC3275

25. L-phenylalanine:pyruvate aminotransferase, EC 2.6.1.58
   pyruvate + L-phenylalanine ⇌ keto-phenylpyruvate + L-alanine zwitterion  (intracellular)
   Genes: XCC0097 or XCC1569 or XCC1810 or XCC3275

26. L-Phenylalanine,tetrahydrobiopterin:oxygen oxidoreductase (4-hydroxylating), EC 1.14.16.1
   5,6,7,8-tetrahydrobiopterin + dioxygen + L-phenylalanine ⇌ H2O + D-erythro-7,8-dihydrobiopterin + L-tyrosine zwitterion  (intracellular)
   Genes: XCC0156

27. L-serine hydro-lyase (adding indole; L-tryptophan-forming), EC 4.2.1.122, 4.2.1.20
   H2O + L-tryptophan zwitterion ⇌ indole + L-serine  (intracellular)
   Genes: XCC2543 or XCC2541 or MetaCyc_GIXZ_2539_MONOMER or MetaCyc_GIXZ_2541_MONOMER

28. Phosphoenolpyruvate:D-erythrose-4-phosphate C-(1-carboxyvinyl)transferase (phosphate hydrolysing, 2-carboxy-2-oxoethyl-forming), EC 2.5.1.54, 4.1.2.15
   H2O + D-erythrose 4-phosphate(2-) + phosphoenolpyruvate ⇌ 7-phospho-2-dehydro-3-deoxy-D-arabino-heptonate + phosphate  (intracellular)
   Genes: XCC0922 or XCC3587 or MetaCyc_GIXZ_3585_MONOMER

29. 2-Dehydro-3-deoxy-D-arabino-heptonate 7-phosphate phosphate-lyase (cyclyzing), EC 4.2.3.4, 4.6.1.3
   (-)-3-dehydroquinate + phosphate ⇌ 7-phospho-2-dehydro-3-deoxy-D-arabino-heptonate  (intracellular)
   Genes: XCC2842 or MetaCyc_GIXZ_2840_MONOMER

30. N-(5-Phospho-D-ribosyl)anthranilate:pyrophosphate phosphoribosyl-transferase, EC 2.4.2.18
   anthranilate + 5-phosphoribosyl diphosphate ⇌ diphosphate(3-) + N-(5-phosphonato-beta-D-ribosyl)anthranilate  (intracellular)
   Genes: XCC0469 or MetaCyc_GIXZ_469_MONOMER

31. N-(5-Phospho-beta-D-ribosyl)anthranilate ketol-isomerase, EC 5.3.1.24
   N-(5-phosphonato-beta-D-ribosyl)anthranilate ⇌ 1-(2-carboxylatophenylamino)-1-deoxy-D-ribulose 5-phosphate(3-)  (intracellular)
   Genes: XCC2545 or MetaCyc_GIXZ_2543_MONOMER

32. 3-Dehydroquinate hydro-lyase, EC 4.2.1.10
   H2O + 3-Dehydroshikimate ⇌ (-)-3-dehydroquinate  (intracellular)
   Genes: XCC0518 or XCC4082 or MetaCyc_GIXZ_4080_MONOMER or MetaCyc_GIXZ_518_MONOMER

Genes: XCC2541, XCC2543, MetaCyc_GIXZ_2539_MONOMER, MetaCyc_GIXZ_2541_MONOMER, XCC1569, XCC1810, XCC3275, XCC0097, MetaCyc_GIXZ_97_MONOMER, XCC0156, XCC0922, XCC3587, MetaCyc_GIXZ_3585_MONOMER, XCC2551, MetaCyc_GIXZ_2549_MONOMER, XCC0470, MetaCyc_GIXZ_470_MONOMER, XCC2545, MetaCyc_GIXZ_2543_MONOMER, XCC0469, MetaCyc_GIXZ_469_MONOMER, XCC0459, XCC0467, XCC1021, MetaCyc_GIXZ_459_MONOMER, MetaCyc_GIXZ_467_MONOMER, XCC0556, XCC1590, MetaCyc_GIXZ_556_MONOMER, XCC3537, MetaCyc_GIXZ_1588_MONOMER, XCC1477, MetaCyc_GIXZ_1475_MONOMER, XCC1591, MetaCyc_GIXZ_1589_MONOMER, XCC2841, MetaCyc_GIXZ_2839_MONOMER, XCC3953, MetaCyc_GIXZ_3951_MONOMER, XCC0518, XCC4082, MetaCyc_GIXZ_4080_MONOMER, MetaCyc_GIXZ_518_MONOMER, XCC2842, MetaCyc_GIXZ_2840_MONOMER

Subsystem: Phenylalanine, tyrosine and tryptophan biosynthesis